# Metabolic pathways - Vanderwaltozyma polyspora (part 4 of 7)
KEGG pathway vpo01100
Organism: Vanderwaltozyma polyspora (Eukaryotes > Fungi > Ascomycetes > Saccharomycetes)
Projected from a reference pathway through KEGG orthologs, so not all of it need apply to this organism.

## GPI-anchor biosynthesis, core oligosaccharide (module M00065, partly present)
4. (GlcN)1 (Ino(acyl)-P)1 <=> (GlcN)1 (Ino(acyl)-P)1 (Man)1. Dolichyl phosphate D-mannose + G00145 <=> Dolichyl phosphate + G00146 (R05919, EC 2.4.1.-). Catalysed by GPI mannosyltransferase 1 subunit M: Kpol_1010p38; GPI mannosyltransferase 1 subunit X: Kpol_2002p17.
5. (GlcN)1 (Ino(acyl)-P)1 (Man)1 <=> (GlcN)1 (Ino(acyl)-P)1 (Man)2. G00146 + Dolichyl phosphate D-mannose <=> G13128 + Dolichyl phosphate (R12350, EC 2.4.1.-). Catalysed by GPI mannosyltransferase 2: Kpol_1045p62; GPI mannosyltransferase 2 subunit PGA1: Kpol_1027p17.
6. (GlcN)1 (Ino(acyl)-P)1 (Man)2 <=> (GlcN)1 (Ino(acyl)-P)1 (Man)2 (EtN)1 (P)1. Reaction R12351. No gene is listed for this step.
7. (GlcN)1 (Ino(acyl)-P)1 (Man)2 (EtN)1 (P)1 <=> (GlcN)1 (Ino(acyl)-P)1 (Man)3 (EtN)1 (P)1. Dolichyl phosphate D-mannose + G00148 <=> Dolichyl phosphate + G00149 (R05922, EC 2.4.1.-). Catalysed by GPI mannosyltransferase 3: Kpol_534p16.
8. (GlcN)1 (Ino(acyl)-P)1 (Man)3 (EtN)1 (P)1 <=> (GlcN)1 (Ino(acyl)-P)1 (Man)3 (EtN)2 (P)2. Phosphatidylethanolamine + G00149 <=> 1,2-Diacyl-sn-glycerol + G13044 (R08107, EC 2.7.-.-). Catalysed by GPI ethanolamine phosphate transferase 2/3 subunit F: Kpol_1023p43; GPI ethanolamine phosphate transferase 3 subunit O: Kpol_1044p18, Kpol_478p1.
9. (GlcN)1 (Ino(acyl)-P)1 (Man)3 (EtN)2 (P)2 <=> (GlcN)1 (Ino(acyl)-P)1 (Man)3 (EtN)3 (P)3. Phosphatidylethanolamine + G13044 <=> 1,2-Diacyl-sn-glycerol + G13152 (R12702, EC 2.7.-.-). Catalysed by GPI ethanolamine phosphate transferase 2/3 subunit F: Kpol_1023p43; ethanolamine phosphate transferase 2 subunit G: Kpol_1035p26.

## Methionine biosynthesis, aspartate => homoserine => methionine (module M00017, partly present)
1. L-Aspartate <=> 4-Phospho-L-aspartate. Reaction R00480 (Kpol_1070p16), as in step 1 of module M00018.
2. 4-Phospho-L-aspartate <=> L-Aspartate 4-semialdehyde. Reaction R02291 (Kpol_152p2), as in step 2 of module M00018.
3. L-Aspartate 4-semialdehyde <=> L-Homoserine. Reaction R01773 (Kpol_1024p2), as in step 3 of module M00018. Alternatively: Reaction R01775 (Kpol_1024p2), as in step 3 of module M00018.
4. L-Homoserine <=> O-Succinyl-L-homoserine. Succinyl-CoA + L-Homoserine <=> CoA + O-Succinyl-L-homoserine (R01777, EC 2.3.1.46). Catalysed by homoserine O-acetyltransferase/O-succinyltransferase: Kpol_2000p78.
5. O-Succinyl-L-homoserine <=> L-Cystathionine. O-Succinyl-L-homoserine + L-Cysteine <=> L-Cystathionine + Succinate (R03260, EC 2.5.1.48). Catalysed by cystathionine gamma-synthase: Kpol_1028p80.
6. From the product of step 3: L-Homoserine <=> O-Phospho-L-homoserine. Reaction R01771 (Kpol_1032p96), as in step 4 of module M00018.
7. O-Phospho-L-homoserine <=> L-Cystathionine. Reaction R13363. No gene is listed for this step.
8. L-Cystathionine <=> L-Homocysteine. Reaction R01286. No gene is listed for this step.
9. L-Homocysteine <=> L-Methionine. 5-Methyltetrahydropteroyltri-L-glutamate + L-Homocysteine <=> Tetrahydropteroyltri-L-glutamate + L-Methionine (R04405, EC 2.1.1.14). Catalysed by 5-methyltetrahydropteroyltriglutamate--homocysteine methyltransferase: Kpol_1030p36.

## Photorespiration (module M00532, partly present)
1. D-Ribulose 1,5-bisphosphate <=> 2-Phosphoglycolate + 3-Phospho-D-glycerate. Reaction R03140. No gene is listed for this step.
2. 2-Phosphoglycolate <=> Glycolate. Reaction R01334. No gene is listed for this step.
3. Glycolate + Oxygen <=> Glyoxylate + Hydrogen peroxide. Reaction R00475. No gene is listed for this step.
4. Hydrogen peroxide => Oxygen. 2 Hydrogen peroxide <=> Oxygen + 2 H2O (R00009, EC 1.11.1.6). Catalysed by catalase: Kpol_284p1, Kpol_333p5.
5. From the product of step 3: Glyoxylate + L-Glutamate <=> 2-Oxoglutarate + Glycine. Glycine + 2-Oxoglutarate <=> Glyoxylate + L-Glutamate (R00372, EC 2.6.1.44). Catalysed by alanine-glyoxylate transaminase / serine-glyoxylate transaminase / serine-pyruvate transaminase: Kpol_1035p37.
Alternative to step 5: Glyoxylate <=> Glycine. L-Alanine + Glyoxylate <=> Pyruvate + Glycine (R00369, EC 2.6.1.44). Catalysed by alanine-glyoxylate transaminase / serine-glyoxylate transaminase / serine-pyruvate transaminase: Kpol_1035p37.
6. Glycine <=> L-Serine. Reaction R00945 (Kpol_1035p36, Kpol_1058p20), as in step 1 of module M00141.
7. L-Serine + Glyoxylate <=> Hydroxypyruvate + Glycine (R00588, EC 2.6.1.45). Catalysed by alanine-glyoxylate transaminase / serine-glyoxylate transaminase / serine-pyruvate transaminase: Kpol_1035p37.
8. Hydroxypyruvate <=> D-Glycerate. D-Glycerate + NAD+ <=> Hydroxypyruvate + NADH + H+ (R01388, EC 1.1.1.26). Catalysed by glyoxylate reductase: Kpol_2000p72.
9. D-Glycerate <=> 3-Phospho-D-glycerate. ATP + D-Glycerate <=> ADP + 3-Phospho-D-glycerate (R01514, EC 2.7.1.31). Catalysed by D-glycerate 3-kinase: Kpol_1050p38.
10. From the product of step 7: Glycine <=> Ammonia. Reaction R01221 (Kpol_1002p13, Kpol_1011p13, Kpol_1036p5, Kpol_538p38), as in step 4 of module M00621.

## C5 isoprenoid biosynthesis, mevalonate pathway (module M00095, partly present)
1. Acetyl-CoA <=> Acetoacetyl-CoA. Reaction R00238 (Kpol_1007p15, Kpol_416p9), as in step 28 of module M00087.
2. Acetoacetyl-CoA + Acetyl-CoA <=> (S)-3-Hydroxy-3-methylglutaryl-CoA. (S)-3-Hydroxy-3-methylglutaryl-CoA + CoA <=> Acetyl-CoA + H2O + Acetoacetyl-CoA (R01978, EC 2.3.3.10). Catalysed by hydroxymethylglutaryl-CoA synthase: Kpol_541p22.
3. (S)-3-Hydroxy-3-methylglutaryl-CoA <=> (R)-Mevalonate. (R)-Mevalonate + CoA + 2 NADP+ <=> (S)-3-Hydroxy-3-methylglutaryl-CoA + 2 NADPH + 2 H+ (R02082, EC 1.1.1.34). Catalysed by hydroxymethylglutaryl-CoA reductase (NADPH): Kpol_1001p4, Kpol_520p23.
4. (R)-Mevalonate <=> (R)-5-Phosphomevalonate. ATP + (R)-Mevalonate <=> ADP + (R)-5-Phosphomevalonate (R02245, EC 2.7.1.36). Catalysed by mevalonate kinase: Kpol_1064p33.
5. (R)-5-Phosphomevalonate <=> (R)-5-Diphosphomevalonate. Reaction R03245. No gene is listed for this step.
6. (R)-5-Diphosphomevalonate <=> Isopentenyl diphosphate. ATP + (R)-5-Diphosphomevalonate <=> ADP + Orthophosphate + Isopentenyl diphosphate + CO2 (R01121, EC 4.1.1.33). Catalysed by diphosphomevalonate decarboxylase: Kpol_1028p24.
7. Isopentenyl diphosphate <=> Dimethylallyl diphosphate (R01123, EC 5.3.3.2). Catalysed by isopentenyl-diphosphate Delta-isomerase: Kpol_479p9.

## Siroheme biosynthesis, glutamyl-tRNA => siroheme (module M00846, partly present)
1. L-Glutamyl-tRNA(Glu) <=> (S)-4-Amino-5-oxopentanoate. Reaction R04109. No gene is listed for this step.
2. (S)-4-Amino-5-oxopentanoate <=> 5-Aminolevulinate. Reaction R02272. No gene is listed for this step.
3. 5-Aminolevulinate <=> Porphobilinogen. Reaction R00036 (Kpol_257p3), as in step 2 of module M00868.
4. Porphobilinogen <=> Hydroxymethylbilane. Reaction R00084 (Kpol_1031p58), as in step 3 of module M00868.
5. Hydroxymethylbilane <=> Uroporphyrinogen III. Reaction R03165 (Kpol_1064p43), as in step 4 of module M00868.
6. Uroporphyrinogen III <=> Precorrin 2. 2 S-Adenosyl-L-methionine + Uroporphyrinogen III <=> 2 S-Adenosyl-L-homocysteine + Precorrin 2 (R03194, EC 2.1.1.107). Catalysed by uroporphyrin-III C-methyltransferase: Kpol_526p52.
7. Precorrin 2 <=> Sirohydrochlorin. Precorrin 2 + NAD+ <=> Sirohydrochlorin + NADH + H+ (R03947, EC 1.3.1.76). Catalysed by precorrin-2 dehydrogenase / sirohydrochlorin ferrochelatase: Kpol_530p45.
8. Sirohydrochlorin <=> Siroheme. Siroheme + 2 H+ <=> Fe2+ + Sirohydrochlorin (R02864, EC 4.99.1.4). Catalysed by precorrin-2 dehydrogenase / sirohydrochlorin ferrochelatase: Kpol_530p45.

## Heme biosynthesis, bacteria, glutamyl-tRNA => coproporphyrin III => heme (module M00926, partly present)
1. L-Glutamyl-tRNA(Glu) <=> (S)-4-Amino-5-oxopentanoate. Reaction R04109. No gene is listed for this step.
2. (S)-4-Amino-5-oxopentanoate <=> 5-Aminolevulinate. Reaction R02272. No gene is listed for this step.
3. 5-Aminolevulinate <=> Porphobilinogen. Reaction R00036 (Kpol_257p3), as in step 2 of module M00868.
4. Porphobilinogen <=> Hydroxymethylbilane. Reaction R00084 (Kpol_1031p58), as in step 3 of module M00868.
5. Hydroxymethylbilane <=> Uroporphyrinogen III. Reaction R03165 (Kpol_1064p43), as in step 4 of module M00868.
6. Uroporphyrinogen III <=> Coproporphyrinogen III. Reaction R03197 (Kpol_1071p16), as in step 5 of module M00868.
7. Coproporphyrinogen III <=> Coproporphyrin III. Coproporphyrinogen III + 3 Oxygen <=> Coproporphyrin III + 3 Hydrogen peroxide (R04178, EC 1.3.3.15). Catalysed by protoporphyrinogen/coproporphyrinogen III oxidase: Kpol_1062p59.
8. Coproporphyrin III <=> Fe-coproporphyrin III. Fe-coproporphyrin III + 2 H+ <=> Coproporphyrin III + Fe2+ (R11329, EC 4.99.1.9). Catalysed by protoporphyrin/coproporphyrin ferrochelatase: Kpol_1035p8.
9. Fe-coproporphyrin III <=> Heme. Reaction R11522. No gene is listed for this step.

## Thiamine biosynthesis, plants, AIR (+ NAD+) => TMP/thiamine/TPP (module M00897, partly present)
1. Glycine + NAD+ <=> ADP-5-ethyl-4-methylthiazole-2-carboxylate. NAD+ + Glycine + [Protein]-L-cysteine <=> ADP-5-ethyl-4-methylthiazole-2-carboxylate + Nicotinamide + [Protein]-dehydroalanine + 3 H2O (R10685, EC 2.4.2.60). Catalysed by cysteine-dependent adenosine diphosphate thiazole synthase: Kpol_1050p31.
2. ADP-5-ethyl-4-methylthiazole-2-carboxylate <=> 2-(2-Carboxy-4-methylthiazol-5-yl)ethyl phosphate. Reaction R10711. No gene is listed for this step.
3. New starting compound: Aminoimidazole ribotide <=> 4-Amino-2-methyl-5-(phosphooxymethyl)pyrimidine. Reaction R03472. No gene is listed for this step.
4. 4-Amino-2-methyl-5-(phosphooxymethyl)pyrimidine <=> 4-Amino-5-hydroxymethyl-2-methylpyrimidine diphosphate. ATP + 4-Amino-2-methyl-5-(phosphooxymethyl)pyrimidine <=> ADP + 4-Amino-5-hydroxymethyl-2-methylpyrimidine diphosphate (R04509, EC 2.7.4.7). Catalysed by hydroxymethylpyrimidine/phosphomethylpyrimidine kinase / thiaminase: Kpol_1045p51.
5. 4-Amino-5-hydroxymethyl-2-methylpyrimidine diphosphate + 2-(2-Carboxy-4-methylthiazol-5-yl)ethyl phosphate <=> Thiamin monophosphate. 4-Amino-5-hydroxymethyl-2-methylpyrimidine diphosphate + 2-(2-Carboxy-4-methylthiazol-5-yl)ethyl phosphate <=> Thiamin monophosphate + Diphosphate + CO2 (R10712, EC 2.5.1.3). Catalysed by thiamine-phosphate diphosphorylase / hydroxyethylthiazole kinase: Kpol_1002p43.
6. Thiamin monophosphate <=> Thiamine. Thiamin monophosphate + H2O <=> Thiamine + Orthophosphate (R02135, EC 3.1.3.1, 3.1.3.100, 3.1.3.2). Catalysed by alkaline phosphatase: Kpol_1031p79; low molecular weight phosphotyrosine protein phosphatase: Kpol_1039p58; thiamine phosphate phosphatase / amino-HMP aminohydrolase: Kpol_1014p12.
7. Thiamine <=> Thiamin diphosphate. ATP + Thiamine <=> AMP + Thiamin diphosphate (R00619, EC 2.7.6.2). Catalysed by thiamine pyrophosphokinase: Kpol_543p11.

## Pantothenate biosynthesis, valine/L-aspartate => pantothenate (module M00119, partly present)
1. L-Valine <=> 3-Methyl-2-oxobutanoic acid. Reaction R01214 (Kpol_1000p11, Kpol_265p4), as in step 5 of module M00019.
2. 3-Methyl-2-oxobutanoic acid <=> 2-Dehydropantoate. 5,10-Methylenetetrahydrofolate + 3-Methyl-2-oxobutanoic acid + H2O <=> Tetrahydrofolate + 2-Dehydropantoate (R01226, EC 2.1.2.11). Catalysed by 3-methyl-2-oxobutanoate hydroxymethyltransferase: Kpol_242p6.
3. 2-Dehydropantoate <=> (R)-Pantoate. (R)-Pantoate + NADP+ <=> 2-Dehydropantoate + NADPH + H+ (R02472, EC 1.1.1.169). Catalysed by 2-dehydropantoate 2-reductase: Kpol_1005p8, Kpol_543p77.
4. New starting compound: L-Aspartate <=> beta-Alanine. Reaction R00489. No gene is listed for this step.
5. (R)-Pantoate + beta-Alanine <=> Pantothenate. ATP + (R)-Pantoate + beta-Alanine <=> AMP + Diphosphate + Pantothenate (R02473, EC 6.3.2.1). Catalysed by pantoate--beta-alanine ligase: Kpol_1043p67.

## beta-Oxidation, peroxisome, VLCFA (module M00861, partly present)
1. (6Z,9Z,12Z,15Z,18Z,21Z)-Tetracosahexaenoyl-CoA => (2E,6Z,9Z,12Z,15Z,18Z,21Z)-Tetracosaheptaenoyl-CoA. (6Z,9Z,12Z,15Z,18Z,21Z)-Tetracosahexaenoyl-CoA + Oxygen <=> (2E,6Z,9Z,12Z,15Z,18Z,21Z)-Tetracosaheptaenoyl-CoA + Hydrogen peroxide (R07934, EC 1.3.3.6). Catalysed by acyl-CoA oxidase: Kpol_1035p54.
2. (2E,6Z,9Z,12Z,15Z,18Z,21Z)-Tetracosaheptaenoyl-CoA => (3R,6Z,9Z,12Z,15Z,18Z,21Z)-3-Hydroxytetracosahexaenoyl-CoA. Reaction R07935. No gene is listed for this step.
3. (3R,6Z,9Z,12Z,15Z,18Z,21Z)-3-Hydroxytetracosahexaenoyl-CoA => (6Z,9Z,12Z,15Z,18Z,21Z)-3-Oxotetracosahexaenoyl-CoA. Reaction R07936. No gene is listed for this step.
4. (6Z,9Z,12Z,15Z,18Z,21Z)-3-Oxotetracosahexaenoyl-CoA => (4Z,7Z,10Z,13Z,16Z,19Z)-Docosahexaenoyl-CoA. (4Z,7Z,10Z,13Z,16Z,19Z)-Docosahexaenoyl-CoA + Acetyl-CoA <=> CoA + (6Z,9Z,12Z,15Z,18Z,21Z)-3-Oxotetracosahexaenoyl-CoA (R07937, EC 2.3.1.16). Catalysed by acetyl-CoA acyltransferase 1: Kpol_416p9.
5. New starting compound: (6Z,9Z,12Z,15Z,18Z)-Tetracosapentaenoyl-CoA => (2E,6Z,9Z,12Z,15Z,18Z)-Tetracosahexaenoyl-CoA. (6Z,9Z,12Z,15Z,18Z)-Tetracosapentaenoyl-CoA + Oxygen <=> (2E,6Z,9Z,12Z,15Z,18Z)-Tetracosahexaenoyl-CoA + Hydrogen peroxide (R07950, EC 1.3.3.6). Catalysed by acyl-CoA oxidase: Kpol_1035p54.
6. (2E,6Z,9Z,12Z,15Z,18Z)-Tetracosahexaenoyl-CoA => (3R,6Z,9Z,12Z,15Z,18Z)-3-Hydroxytetracosapentaenoyl-CoA. Reaction R07951. No gene is listed for this step.
7. (3R,6Z,9Z,12Z,15Z,18Z)-3-Hydroxytetracosapentaenoyl-CoA => (6Z,9Z,12Z,15Z,18Z)-3-Oxotetracosapentaenoyl-CoA. Reaction R07952. No gene is listed for this step.
8. (6Z,9Z,12Z,15Z,18Z)-3-Oxotetracosapentaenoyl-CoA => (4Z,7Z,10Z,13Z,16Z)-Docosapentaenoyl-CoA. (4Z,7Z,10Z,13Z,16Z)-Docosapentaenoyl-CoA + Acetyl-CoA <=> CoA + (6Z,9Z,12Z,15Z,18Z)-3-Oxotetracosapentaenoyl-CoA (R07953, EC 2.3.1.16). Catalysed by acetyl-CoA acyltransferase 1: Kpol_416p9.

## GABA (gamma-Aminobutyrate) shunt (module M00027, partly present)
1. L-Glutamate <=> 4-Aminobutanoate. Reaction R00261. No gene is listed for this step.
2. 4-Aminobutanoate <=> Succinate semialdehyde. 4-Aminobutanoate + 2-Oxoglutarate <=> Succinate semialdehyde + L-Glutamate (R01648, EC 2.6.1.19). Catalysed by 4-aminobutyrate aminotransferase / (S)-3-amino-2-methylpropionate transaminase: Kpol_1064p60.
3. Succinate semialdehyde <=> Succinate. Succinate semialdehyde + NAD+ + H2O <=> Succinate + NADH + H+ (R00713, EC 1.2.1.16). Catalysed by succinate-semialdehyde dehydrogenase / glutarate-semialdehyde dehydrogenase: Kpol_1045p64. Alternatively: Succinate semialdehyde + NADP+ + H2O <=> Succinate + NADPH + H+ (R00714, EC 1.2.1.16, 1.2.1.79). Catalysed by succinate-semialdehyde dehydrogenase / glutarate-semialdehyde dehydrogenase: Kpol_1045p64.

## Inositol phosphate metabolism, PI=> PIP2 => Ins(1,4,5)P3 => Ins(1,3,4,5)P4 (module M00130, partly present)
1. 1-Phosphatidyl-D-myo-inositol <=> 1-Phosphatidyl-1D-myo-inositol 4-phosphate. ATP + 1-Phosphatidyl-D-myo-inositol <=> ADP + 1-Phosphatidyl-1D-myo-inositol 4-phosphate (R03361, EC 2.7.1.67). Catalysed by phosphatidylinositol 4-kinase A: Kpol_414p3; phosphatidylinositol 4-kinase B: Kpol_2000p63.
2. 1-Phosphatidyl-1D-myo-inositol 4-phosphate <=> 1-Phosphatidyl-D-myo-inositol 4,5-bisphosphate. ATP + 1-Phosphatidyl-1D-myo-inositol 4-phosphate <=> ADP + 1-Phosphatidyl-D-myo-inositol 4,5-bisphosphate (R03469, EC 2.7.1.68). Catalysed by 1-phosphatidylinositol-4-phosphate 5-kinase: Kpol_1029p20, Kpol_1061p18.
3. 1-Phosphatidyl-D-myo-inositol 4,5-bisphosphate <=> D-myo-Inositol 1,4,5-trisphosphate. 1-Phosphatidyl-D-myo-inositol 4,5-bisphosphate + H2O <=> D-myo-Inositol 1,4,5-trisphosphate + 1,2-Diacyl-sn-glycerol (R03435, EC 3.1.4.11). Catalysed by phosphatidylinositol phospholipase C, delta: Kpol_449p13.
4. D-myo-Inositol 1,4,5-trisphosphate <=> 1D-myo-Inositol 1,3,4,5-tetrakisphosphate. Reaction R03433. No gene is listed for this step.

## Malonate semialdehyde pathway, propanoyl-CoA => acetyl-CoA (module M00013, partly present)
1. Propanoyl-CoA <=> Propenoyl-CoA. Propanoyl-CoA + Oxygen <=> Propenoyl-CoA + Hydrogen peroxide (R12356, EC 1.3.3.6). Catalysed by acyl-CoA oxidase: Kpol_1035p54.
2. Propenoyl-CoA <=> 3-Hydroxypropionyl-CoA. 3-Hydroxypropionyl-CoA <=> Propenoyl-CoA + H2O (R03045, EC 4.2.1.-). Catalysed by multifunctional beta-oxidation protein: Kpol_348p3.
3. 3-Hydroxypropionyl-CoA <=> 3-Hydroxypropanoate. 3-Hydroxypropanoate + CoA <=> 3-Hydroxypropionyl-CoA + H2O (R03158, EC 3.1.2.4). Catalysed by 3-hydroxyisobutyryl-CoA hydrolase: Kpol_251p6.
4. 3-Hydroxypropanoate <=> 3-Oxopropanoate. Reaction R01608. No gene is listed for this step.
5. 3-Oxopropanoate <=> Acetyl-CoA. Reaction R00705 or R00706. No gene is listed for this step.

## Sphingosine biosynthesis (module M00099, partly present)
1. Palmitoyl-CoA <=> 3-Dehydrosphinganine. Palmitoyl-CoA + L-Serine <=> 3-Dehydrosphinganine + CoA + CO2 (R01281, EC 2.3.1.50). Catalysed by serine palmitoyltransferase: Kpol_1002p104.
2. 3-Dehydrosphinganine <=> Sphinganine. Sphinganine + NADP+ <=> 3-Dehydrosphinganine + NADPH + H+ (R02978, EC 1.1.1.102). Catalysed by 3-dehydrosphinganine reductase: Kpol_1035p28.
3. Sphinganine <=> Dihydroceramide. Acyl-CoA + Sphinganine <=> CoA + Dihydroceramide (R06517, EC 2.3.1.297). Catalysed by very-long-chain ceramide synthase: Kpol_1018p49, Kpol_1056p36.
4. Dihydroceramide <=> N-Acylsphingosine. Reaction R06519. No gene is listed for this step.
5. N-Acylsphingosine <=> Sphingosine. Reaction R01494. No gene is listed for this step.

## Assimilatory sulfate reduction, sulfate => H2S (module M00176, partly present)
1. Sulfate <=> Adenylyl sulfate. ATP + Sulfate <=> Diphosphate + Adenylyl sulfate (R00529, EC 2.7.7.4). Catalysed by sulfate adenylyltransferase: Kpol_1060p39.
2. Adenylyl sulfate <=> 3'-Phosphoadenylyl sulfate. ATP + Adenylyl sulfate <=> ADP + 3'-Phosphoadenylyl sulfate (R00509, EC 2.7.1.25). Catalysed by adenylylsulfate kinase: Kpol_1018p45.
3. 3'-Phosphoadenylyl sulfate <=> Sulfite. Thioredoxin + 3'-Phosphoadenylyl sulfate <=> Thioredoxin disulfide + Sulfite + Adenosine 3',5'-bisphosphate (R02021, EC 1.8.4.8). Catalysed by phosphoadenosine phosphosulfate reductase: Kpol_1008p18.
4. Sulfite <=> Hydrogen sulfide. Reaction R00858 or R00859. No gene is listed for this step.

## Triacylglycerol biosynthesis (module M00089, partly present)
1. sn-Glycerol 3-phosphate <=> 1-Acyl-sn-glycerol 3-phosphate. sn-Glycerol 3-phosphate + Acyl-CoA <=> 1-Acyl-sn-glycerol 3-phosphate + CoA (R00851, EC 2.3.1.15). Catalysed by glycerol-3-phosphate O-acyltransferase / dihydroxyacetone phosphate acyltransferase: Kpol_1025p48, Kpol_473p9.
2. 1-Acyl-sn-glycerol 3-phosphate <=> Phosphatidate. Phosphatidate + CoA <=> 1-Acyl-sn-glycerol 3-phosphate + Acyl-CoA (R02241, EC 2.3.1.51). Catalysed by lysophosphatidate acyltransferase: Kpol_472p1, Kpol_483p2; lysophospholipid acyltransferase: Kpol_1035p7, Kpol_1042p12; TAG lipase / steryl ester hydrolase / phospholipase A2 / LPA acyltransferase: Kpol_1043p61, Kpol_489p10; 1-acylglycerol-3-phosphate O-acyltransferase: Kpol_505p37.
3. Phosphatidate <=> 1,2-Diacyl-sn-glycerol. Phosphatidate + H2O <=> 1,2-Diacyl-sn-glycerol + Orthophosphate (R02239, EC 3.1.3.4). Catalysed by phosphatidate phosphatase LPIN: Kpol_1043p19.
4. 1,2-Diacyl-sn-glycerol <=> Triacylglycerol. Reaction R02251. No gene is listed for this step.

## GPI-anchor remodeling (module M00983, partly present)
1. C22970 <=> C22971. C22970 + H2O <=> C22971 + Hexadecanoic acid (R13398, EC 3.-.-.-). Catalysed by GPI inositol-deacylase: Kpol_1058p23.
2. C22971 <=> C22963. C22971 + H2O <=> C22963 + Ethanolamine phosphate (R13399, EC 3.1.-.-). Catalysed by ethanolamine phosphate phosphodiesterase: Kpol_1030p6, Kpol_1063p2, Kpol_1070p23.
3. C22963 <=> C22964. C22963 + H2O <=> C22964 + Unsaturated fatty acid (R13394, EC 3.1.1.-). Catalysed by post-GPI attachment to proteins factor 3: Kpol_2000p74.
4. C22964 <=> C22965. Reaction R13396. No gene is listed for this step.

## Glutathione biosynthesis, glutamate => glutathione (module M00118, partly present)
1. L-Glutamate <=> gamma-L-Glutamyl-L-cysteine. ATP + L-Glutamate + L-Cysteine <=> ADP + Orthophosphate + gamma-L-Glutamyl-L-cysteine (R00894, EC 6.3.2.2). Catalysed by glutamate---cysteine ligase catalytic subunit: Kpol_463p12.
2. gamma-L-Glutamyl-L-cysteine <=> Glutathione. ATP + gamma-L-Glutamyl-L-cysteine + Glycine <=> ADP + Orthophosphate + Glutathione (R00497, EC 6.3.2.3). Catalysed by glutathione synthase: Kpol_1040p18.

## Guanine ribonucleotide degradation, GMP => Urate (module M00959, partly present)
1. GMP <=> Guanosine. Reaction R01227. No gene is listed for this step.
2. Guanosine <=> Guanine. Guanosine + Orthophosphate <=> Guanine + alpha-D-Ribose 1-phosphate (R02147, EC 2.4.2.1). Catalysed by purine-nucleoside phosphorylase: Kpol_530p40.
3. Guanine <=> Xanthine. Guanine + H2O <=> Xanthine + Ammonia (R01676, EC 3.5.4.3). Catalysed by guanine deaminase: Kpol_1054p46.
4. Xanthine <=> Urate. Reaction R02103 or R02107. No gene is listed for this step.

## Further reactions
trans-Hex-2-enoyl-CoA <=> Hexanoyl-CoA. trans-Hex-2-enoyl-CoA + NADPH + H+ <=> Hexanoyl-CoA + NADP+ (R06985, EC 1.3.1.38). Catalysed by mitochondrial enoyl-[acyl-carrier protein] reductase / trans-2-enoyl-CoA reductase: Kpol_1036p36.
trans-Oct-2-enoyl-CoA <=> Octanoyl-CoA. Octanoyl-CoA + NADP+ <=> trans-Oct-2-enoyl-CoA + NADPH + H+ (R03776, EC 1.3.1.38). Catalysed by mitochondrial enoyl-[acyl-carrier protein] reductase / trans-2-enoyl-CoA reductase: Kpol_1036p36.
trans-Dec-2-enoyl-CoA <=> Decanoyl-CoA. Decanoyl-CoA + NADP+ <=> trans-Dec-2-enoyl-CoA + NADPH + H+ (R04753, EC 1.3.1.38). Catalysed by mitochondrial enoyl-[acyl-carrier protein] reductase / trans-2-enoyl-CoA reductase: Kpol_1036p36.
2-trans-Dodecenoyl-CoA <=> Lauroyl-CoA. Lauroyl-CoA + NADP+ <=> 2-trans-Dodecenoyl-CoA + NADPH + H+ (R03856, EC 1.3.1.38). Catalysed by mitochondrial enoyl-[acyl-carrier protein] reductase / trans-2-enoyl-CoA reductase: Kpol_1036p36.
trans-Tetradec-2-enoyl-CoA <=> Tetradecanoyl-CoA. Tetradecanoyl-CoA + NADP+ <=> trans-Tetradec-2-enoyl-CoA + NADPH + H+ (R03989, EC 1.3.1.38). Catalysed by mitochondrial enoyl-[acyl-carrier protein] reductase / trans-2-enoyl-CoA reductase: Kpol_1036p36.
trans-Hexadec-2-enoyl-CoA <=> Palmitoyl-CoA. Palmitoyl-CoA + NADP+ <=> trans-Hexadec-2-enoyl-CoA + NADPH + H+ (R01278, EC 1.3.1.38). Catalysed by mitochondrial enoyl-[acyl-carrier protein] reductase / trans-2-enoyl-CoA reductase: Kpol_1036p36.
Cycloartenol <=> 24-Methylidenecycloartanol. Cycloartenol + S-Adenosyl-L-methionine <=> 24-Methylidenecycloartanol + S-Adenosyl-L-homocysteine (R07481, EC 2.1.1.41). Catalysed by sterol 24-C-methyltransferase: Kpol_1004p23.
Obtusifoliol <=> 4alpha-Methyl-5alpha-ergosta-8,14,24(28)-trien-3beta-ol. Obtusifoliol + 3 [Reduced NADPH---hemoprotein reductase] + 3 Oxygen <=> 4alpha-Methyl-5alpha-ergosta-8,14,24(28)-trien-3beta-ol + Formate + 3 [Oxidized NADPH---hemoprotein reductase] + 4 H2O (R05731, EC 1.14.14.154). Catalysed by sterol 14alpha-demethylase: Kpol_1004p61, Kpol_1023p61.
Delta7-Avenasterol <=> 5-Dehydroavenasterol. Delta7-Avenasterol + 2 Ferrocytochrome b5 + Oxygen + 2 H+ <=> 5-Dehydroavenasterol + 2 Ferricytochrome b5 + 2 H2O (R07486, EC 1.14.19.20). Catalysed by Delta7-sterol 5-desaturase: Kpol_1035p33.
3-Oxopropanoate <=> 3-Hydroxypropanoate. 3-Hydroxypropanoate + NADP+ <=> 3-Oxopropanoate + NADPH + H+ (R09289, EC 1.1.1.-). Catalysed by 3-hydroxy acid dehydrogenase / malonic semialdehyde reductase: Kpol_1043p53.
Lathosterol <=> 7-Dehydrocholesterol. Lathosterol + 2 Ferrocytochrome b5 + Oxygen + 2 H+ <=> 7-Dehydrocholesterol + 2 Ferricytochrome b5 + 2 H2O (R07215, EC 1.14.19.20). Catalysed by Delta7-sterol 5-desaturase: Kpol_1035p33.
OPC8-CoA <=> trans-2-Enoyl-OPC8-CoA. OPC8-CoA + FAD <=> trans-2-Enoyl-OPC8-CoA + FADH2 (R07888, EC 1.3.3.6). Catalysed by acyl-CoA oxidase: Kpol_1035p54.
3-Oxo-OPC8-CoA <=> OPC6-CoA. OPC6-CoA + Acetyl-CoA <=> CoA + 3-Oxo-OPC8-CoA (R07891, EC 2.3.1.16). Catalysed by acetyl-CoA acyltransferase 1: Kpol_416p9.
OPC6-CoA <=> trans-2-Enoyl-OPC6-CoA. OPC6-CoA + FAD <=> trans-2-Enoyl-OPC6-CoA + FADH2 (R07892, EC 1.3.3.6). Catalysed by acyl-CoA oxidase: Kpol_1035p54.
3-Oxo-OPC6-CoA <=> OPC4-CoA. OPC4-CoA + Acetyl-CoA <=> CoA + 3-Oxo-OPC6-CoA (R07895, EC 2.3.1.16). Catalysed by acetyl-CoA acyltransferase 1: Kpol_416p9.
OPC4-CoA <=> trans-2-Enoyl-OPC4-CoA. OPC4-CoA + FAD <=> trans-2-Enoyl-OPC4-CoA + FADH2 (R07896, EC 1.3.3.6). Catalysed by acyl-CoA oxidase: Kpol_1035p54.
3-Oxo-OPC4-CoA <=> (+)-7-Isojasmonic acid CoA. (+)-7-Isojasmonic acid CoA + Acetyl-CoA <=> CoA + 3-Oxo-OPC4-CoA (R07899, EC 2.3.1.16). Catalysed by acetyl-CoA acyltransferase 1: Kpol_416p9.
Pyruvate <=> Oxaloacetate. ATP + Pyruvate + HCO3- <=> ADP + Orthophosphate + Oxaloacetate (R00344, EC 6.4.1.1). Catalysed by pyruvate carboxylase: Kpol_461p4, Kpol_534p47.
2-Oxoglutarate <=> L-Glutamate. L-Glutamate + NADP+ + H2O <=> 2-Oxoglutarate + Ammonia + NADPH + H+ (R00248, EC 1.4.1.4). Catalysed by glutamate dehydrogenase (NADP+): Kpol_538p50.
D-Erythrose 4-phosphate + Glycerone phosphate <=> Sedoheptulose 1,7-bisphosphate. Sedoheptulose 1,7-bisphosphate <=> Glycerone phosphate + D-Erythrose 4-phosphate (R01829, EC 4.1.2.13). Catalysed by fructose-bisphosphate aldolase, class II: Kpol_1064p4, Kpol_278p5.
Dolichyl phosphate D-mannose + [Protein]-L-serine <=> (Man)1 (Ser/Thr)1. Dolichyl phosphate D-mannose + [Protein]-L-serine <=> Dolichyl phosphate + G13027 (R07620, EC 2.4.1.109). Catalysed by dolichyl-phosphate-mannose-protein mannosyltransferase: Kpol_1000p18, Kpol_1023p35, Kpol_1032p75, Kpol_1040p12, Kpol_1043p11, Kpol_1050p32, Kpol_233p1, Kpol_316p8.
5-Oxopentanoate <=> Glutarate. 5-Oxopentanoate + NAD+ + H2O <=> Glutarate + NADH + H+ (R02401, EC 1.2.1.20). Catalysed by succinate-semialdehyde dehydrogenase / glutarate-semialdehyde dehydrogenase: Kpol_1045p64.
L-Glutamate <=> L-Glutamyl-tRNA(Glu). tRNA(Glu) + L-Glutamate + ATP <=> L-Glutamyl-tRNA(Glu) + Diphosphate + AMP (R05578, EC 6.1.1.17). Catalysed by glutamyl-tRNA synthetase: Kpol_1044p12, Kpol_507p8.
Malonyl-[acp] methyl ester <=> 3-Ketoglutaryl-[acp] methyl ester. Malonyl-[acp] methyl ester + Malonyl-[acyl-carrier protein] <=> 3-Ketoglutaryl-[acp] methyl ester + CO2 + Acyl-carrier protein (R10115, EC 2.3.1.179). Catalysed by 3-oxoacyl-[acyl-carrier-protein] synthase II: Kpol_1066p49.
3-Ketoglutaryl-[acp] methyl ester <=> 3-Hydroxyglutaryl-[acp] methyl ester. 3-Ketoglutaryl-[acp] methyl ester + NADPH + H+ <=> 3-Hydroxyglutaryl-[acp] methyl ester + NADP+ (R10116, EC 1.1.1.100). Catalysed by 3-oxoacyl-[acyl-carrier protein] reductase: Kpol_1064p10.
Glutaryl-[acp] methyl ester <=> 3-Ketopimeloyl-[acp] methyl ester. Glutaryl-[acp] methyl ester + Malonyl-[acyl-carrier protein] <=> 3-Ketopimeloyl-[acp] methyl ester + CO2 + Acyl-carrier protein (R10119, EC 2.3.1.179). Catalysed by 3-oxoacyl-[acyl-carrier-protein] synthase II: Kpol_1066p49.
3-Ketopimeloyl-[acp] methyl ester <=> 3-Hydroxypimeloyl-[acp] methyl ester. 3-Ketopimeloyl-[acp] methyl ester + NADPH + H+ <=> 3-Hydroxypimeloyl-[acp] methyl ester + NADP+ (R10120, EC 1.1.1.100). Catalysed by 3-oxoacyl-[acyl-carrier protein] reductase: Kpol_1064p10.
D-Glucuronate <=> L-Gulonate. L-Gulonate + NADP+ <=> D-Glucuronate + NADPH + H+ (R01481, EC 1.1.1.2). Catalysed by alcohol dehydrogenase (NADP+): Kpol_1057p24, Kpol_257p4, Kpol_526p18, Kpol_529p30.
Xylitol <=> D-Xylulose. Xylitol + NAD+ <=> D-Xylulose + NADH + H+ (R01896, EC 1.1.1.14). Catalysed by L-iditol 2-dehydrogenase: Kpol_1058p11.
D-Xylulose <=> D-Xylulose 5-phosphate. ATP + D-Xylulose <=> ADP + D-Xylulose 5-phosphate (R01639, EC 2.7.1.17). Catalysed by xylulokinase: Kpol_1010p34.
2-Methylcitrate <=> (Z)-But-2-ene-1,2,3-tricarboxylate. 2-Methylcitrate <=> (Z)-But-2-ene-1,2,3-tricarboxylate + H2O (R04424, EC 4.2.1.79). Catalysed by 2-methylcitrate dehydratase: Kpol_354p5.
(2S,3R)-3-Hydroxybutane-1,2,3-tricarboxylate <=> Succinate. (2S,3R)-3-Hydroxybutane-1,2,3-tricarboxylate <=> Pyruvate + Succinate (R00409, EC 4.1.3.30). Catalysed by isocitrate/methylisocitrate lyase: Kpol_1036p1, Kpol_467p7.
L-Leucine <=> 4-Methyl-2-oxopentanoate. L-Leucine + 2-Oxoglutarate <=> 4-Methyl-2-oxopentanoate + L-Glutamate (R01090, EC 2.6.1.42). Catalysed by branched-chain amino acid aminotransferase: Kpol_1000p11, Kpol_265p4.
D-Fructose 6-phosphate <=> D-Mannose 6-phosphate. D-Mannose 6-phosphate <=> D-Fructose 6-phosphate (R00772, EC 5.3.1.8). Catalysed by mannose-6-phosphate isomerase: Kpol_312p8.
Oxaloacetate <=> L-Aspartate. L-Aspartate + 2-Oxoglutarate <=> Oxaloacetate + L-Glutamate (R00355, EC 2.6.1.1). Catalysed by aspartate aminotransferase, cytoplasmic: Kpol_1025p18.
Pyruvate <=> L-Alanine. L-Alanine + 2-Oxoglutarate <=> Pyruvate + L-Glutamate (R00258, EC 2.6.1.2). Catalysed by alanine transaminase: Kpol_392p5, Kpol_543p39.
Phosphoenolpyruvate + D-Erythrose 4-phosphate <=> 2-Dehydro-3-deoxy-D-arabino-heptonate 7-phosphate. Phosphoenolpyruvate + D-Erythrose 4-phosphate + H2O <=> 2-Dehydro-3-deoxy-D-arabino-heptonate 7-phosphate + Orthophosphate (R01826, EC 2.5.1.54). Catalysed by 3-deoxy-7-phosphoheptulonate synthase: Kpol_1002p80, Kpol_219p3.
5-O-(1-Carboxyvinyl)-3-phosphoshikimate <=> Chorismate. 5-O-(1-Carboxyvinyl)-3-phosphoshikimate <=> Chorismate + Orthophosphate (R01714, EC 4.2.3.5). Catalysed by chorismate synthase: Kpol_1043p30.
Acetate <=> Acetyl-CoA. ATP + Acetate + CoA <=> AMP + Diphosphate + Acetyl-CoA (R00235, EC 6.2.1.1). Catalysed by acetyl-CoA synthetase: Kpol_397p5, Kpol_538p43.
2-Oxo-3-hydroxy-4-phosphobutanoate <=> O-Phospho-4-hydroxy-L-threonine. O-Phospho-4-hydroxy-L-threonine + 2-Oxoglutarate <=> 2-Oxo-3-hydroxy-4-phosphobutanoate + L-Glutamate (R05085, EC 2.6.1.52). Catalysed by phosphoserine aminotransferase: Kpol_543p23.
Pyridoxine phosphate <=> Pyridoxal phosphate. Pyridoxine phosphate + Oxygen <=> Hydrogen peroxide + Pyridoxal phosphate (R00278, EC 1.4.3.5). Catalysed by pyridoxamine 5'-phosphate oxidase: Kpol_1053p6, Kpol_526p14.
AMP <=> IMP. AMP + H2O <=> IMP + Ammonia (R00181, EC 3.5.4.6). Catalysed by AMP deaminase: Kpol_1004p56, Kpol_1023p68, Kpol_1027p9.
IMP <=> Inosine. IMP + H2O <=> Inosine + Orthophosphate (R01126, EC 3.1.3.99, 3.1.3.-). Catalysed by IMP and pyridine-specific 5'-nucleotidase: Kpol_363p1.
Inosine <=> Hypoxanthine. Inosine + Orthophosphate <=> Hypoxanthine + alpha-D-Ribose 1-phosphate (R01863, EC 2.4.2.1). Catalysed by purine-nucleoside phosphorylase: Kpol_530p40.
2-trans,6-trans-Farnesal <=> Farnesoic acid. 2-trans,6-trans-Farnesal + NAD+ + H2O <=> Farnesoic acid + NADH + H+ (R08146, EC 1.2.1.3). Catalysed by aldehyde dehydrogenase (NAD+): Kpol_297p11, Kpol_534p18, Kpol_538p48.
L-Threonine <=> 2-Oxobutanoate. L-Threonine <=> 2-Oxobutanoate + Ammonia (R00996, EC 4.3.1.19). Catalysed by threonine dehydratase: Kpol_530p16; L-serine/L-threonine ammonia-lyase: Kpol_2002p6.
